lane122s000606_bin.2.s (franciscozorrilla/soil_auxo): Fatty acid synthesis
Organism: an organism or community that the file does not name
4 reactions and 7 genes.
The model file names no subsystems; reactions are grouped by the subsystem or pathway that their identifiers have in BiGG, VMH, KEGG or MetaCyc, so a group may be only a fragment of its pathway.

1. Fatty acid biosynthesis (n-C14:1)
   Dodecanoyl-ACP (n-C12:0ACP) + 2 H+ + Malonyl-[acyl-carrier protein] + NADPH → Acyl carrier protein + CO2 + H2O + NADP+ + Cis-tetradec-7-enoyl-[acyl-carrier protein] (n-C14:1)  (cytosol)
   Genes: NODE_12_length_13058_cov_0_961944_12 or (NODE_1151_length_1272_cov_1_223431_1 and NODE_12_length_13058_cov_0_961944_12)

2. B-ketoacyl synthetase (octadecanoate), EC 2.3.1.41
   Acetyl-CoA + 23 H+ + 8 Malonyl CoA + 16 NADPH → 8 CO2 + 9 CoA + 7 H2O + 16 NADP+ + Octadecanoate (n-C18:0)  (cytosol)
   Genes: (NODE_138_length_6091_cov_1_915364_7 and NODE_773_length_1987_cov_0_602618_2 and NODE_82_length_7486_cov_1_778378_7) or (NODE_195_length_5241_cov_1_664988_3 and NODE_476_length_2914_cov_2_387029_3 and NODE_773_length_1987_cov_0_602618_2 and NODE_82_length_7486_cov_1_778378_7)

3. B-ketoacyl synthetase (n-C18:1)
   Acetyl-CoA + 22 H+ + 8 Malonyl CoA + 15 NADPH → 8 CO2 + 9 CoA + 7 H2O + 15 NADP+ + Octadecenoate (n-C18:1)  (cytosol)
   Genes: (NODE_138_length_6091_cov_1_915364_7 and NODE_773_length_1987_cov_0_602618_2 and NODE_82_length_7486_cov_1_778378_7) or (NODE_195_length_5241_cov_1_664988_3 and NODE_476_length_2914_cov_2_387029_3 and NODE_773_length_1987_cov_0_602618_2 and NODE_82_length_7486_cov_1_778378_7)

4. B-ketoacyl synthetase (n-C16:1)
   Acetyl-CoA + 19 H+ + 7 Malonyl CoA + 13 NADPH → 7 CO2 + 8 CoA + 6 H2O + Hexadecenoate (n-C16:1) + 13 NADP+  (cytosol)
   Genes: (NODE_138_length_6091_cov_1_915364_7 and NODE_773_length_1987_cov_0_602618_2 and NODE_82_length_7486_cov_1_778378_7) or (NODE_195_length_5241_cov_1_664988_3 and NODE_476_length_2914_cov_2_387029_3 and NODE_773_length_1987_cov_0_602618_2 and NODE_82_length_7486_cov_1_778378_7)